One subsystem of AGORA2 Escherichia coli MP021552 7, a genome-scale metabolic model of Escherichia coli MP021552 7, version 2.01: 22 reactions and 28 genes.

- L-aspartate + H2O + O2 → Hydrogen peroxide + Ammonium + Oxaloacetate in the cytosol. L-aspartate oxidase (EC 1.4.3.16), encoded by WP_001094499.1 or ECMP0215527_RS17810.
- L-aspartate + Fumarate → H+ + Iminoaspartate + Succinate in the cytosol. L-aspartate oxidase (EC 1.4.3.16), no gene assigned.
- Dihydroxyacetone phosphate + Iminoaspartate → 2 H2O + phosphate + quinolinate(2-) in the cytosol. quinolinate synthase (EC 4.1.99.-), encoded by 1116132.3.1371.peg.
- 2 H+ + 5-Phospho-alpha-D-ribose 1-diphosphate + quinolinate(2-) → CO2 + Nicotinate D-ribonucleotide + Diphosphate in the cytosol. Nicotinate-Nucleotide Diphosphorylase (Carboxylating) (EC 2.4.2.19), encoded by 1116132.3.710.peg.
- ATP + H+ + Nicotinate D-ribonucleotide → Deamino-NAD+ + Diphosphate in the cytosol. Nicotinate-Nucleotide Adenylyltransferase (EC 2.7.7.1, 2.7.7.18), encoded by 1116132.3.1263_4.peg.
- ATP + Deamino-NAD+ + Ammonium → AMP + H+ + NAD+ + Diphosphate in the cytosol. NAD synthase (nh3) (EC 6.3.1.5, 6.3.5.1), encoded by 1116132.3.2638.peg.
- ATP + Deamino-NAD+ + L-glutamine + H2O → AMP + L-glutamate + H+ + NAD+ + Diphosphate in the cytosol. NAD Synthase (Glutamine-Hydrolysing) (EC 6.3.5.1), encoded by WP_001679257.1.
- Deamino-NAD+ + H2O ⇌ AMP + 2 H+ + Nicotinate D-ribonucleotide in the cytosol. Deamino-NAD+ Nucleotidohydrolase (EC 3.6.1.9), encoded by WP_001324361.1.
- 5,6-Dimethylbenzimidazole + Nicotinate D-ribonucleotide → N1-(5-Phospho-alpha-D-ribosyl)-5,6-dimethylbenzimidazole + H+ + Nicotinate in the cytosol. Nicotinate-nucleotide dimethylbenzimidazole phosphoribosyltransferase (EC 2.4.2.21), encoded by WP_001679012.1 or ECMP0215527_RS14715.
- H+ + Nicotinate + 5-Phospho-alpha-D-ribose 1-diphosphate → Nicotinate D-ribonucleotide + Diphosphate in the cytosol. NAPRTase (EC 2.4.2.11), encoded by WP_001297200.1 or ECMP0215527_RS08565.
- H2O + Nicotinate D-ribonucleotide → Nicotinate D-ribonucleoside + phosphate in the cytosol. Nicotinate D-Ribonucleotide Phosphohydrolase (EC 3.1.3.-, 3.1.3.5), encoded by ECMP0215527_RS05725.
- H+ + Nicotinate + alpha-D-Ribose 1-phosphate ⇌ Nicotinate D-ribonucleoside + phosphate in the cytosol. nucleotide phosphatase (EC 2.4.2.1), encoded by ECMP0215527_RS28150 or (WP_001463571.1 or WP_001648084.1).
- L-aspartate + O2 → Hydrogen peroxide + H+ + Iminoaspartate in the cytosol. L-aspartate oxidase (EC 1.4.3.16), encoded by 1116132.3.3521.peg.
- H2O + NAD+ → AMP + 2 H+ + NMN in the cytosol. NAD diphosphatase (EC 3.6.1.22, 3.6.1.9), encoded by WP_001324361.1.
- ATP + H+ + NMN → NAD+ + Diphosphate in the cytosol. nicotinamide-nucleotide adenylyltransferase (EC 2.7.7.1, 2.7.7.18), encoded by ECMP0215527_RS28180 or ECMP0215527_RS06375.
- ADP + H+ + NMN → ATP + N-Ribosylnicotinamide in the cytosol. NMN phosphatase (EC 3.1.3.2), encoded by ECMP0215527_RS28180 or ECMP0215527_RS03280.
- phosphate + N-Ribosylnicotinamide ⇌ H+ + Nicotinamide + alpha-D-Ribose 1-phosphate in the cytosol. Purine-Nucleoside Phosphorylase (EC 2.4.2.-, 2.4.2.1), encoded by ECMP0215527_RS28150 or (WP_001648084.1 or WP_001463571.1).
- H2O + Nicotinamide → Nicotinate + Ammonium in the cytosol. nicotinamidase (EC 3.5.1.19), encoded by ECMP0215527_RS13510.
- ATP + NAD+ → ADP + H+ + NADP+ in the cytosol. NAD Kinase (EC 2.7.1.23), encoded by ECMP0215527_RS18025.
- dTTP + NAD+ → dTDP + H+ + NADP+ in the cytosol. NAD kinase (dTTP) (EC 2.7.1.23), encoded by ECMP0215527_RS18025.
- H2O + NADP+ → NAD+ + phosphate in the cytosol. NADP phosphatase (EC 3.1.3.-, 3.1.3.1, 3.1.3.2), encoded by WP_001299673.1.
- NAD+ + NADPH ⇌ NADH + NADP+ in the cytosol. NAD(P) transhydrogenase (B-specific) (EC 1.6.1.1), encoded by (WP_001120810.1 or ECMP0215527_RS25580) or ECMP0215527_RS12645 or (WP_000014036.1 or ECMP0215527_RS12640).

Subsystem: NAD metabolism